One subsystem of bin_41 (msysbio/microbetag), a genome-scale metabolic model of an organism or community that the file does not name: 60 reactions and 31 genes.
The model file names no subsystems; reactions are grouped by the subsystem or pathway that their identifiers have in BiGG, VMH, KEGG or MetaCyc, so a group may be only a fragment of its pathway.

1. ATP:CMP phosphotransferase, EC 2.7.4.14, 2.7.4.25
   ATP + CMP + H+ ⇌ ADP + CDP  (cytosol)
   Genes: bin_41.peg.4650 or bin_41.peg.7834

2. 2'-Deoxycytidine diphosphate:oxidized-thioredoxin 2'-oxidoreductase, EC 1.17.4.1
   CDP + trdrd → H2O + dCDP + trdox  (cytosol)
   Genes: bin_41.peg.3272 or bin_41.peg.3273

3. ATP:dCDP phosphotransferase, EC 2.7.4.6
   dCDP + ATP ⇌ dCTP + ADP  (cytosol)
   Genes: bin_41.peg.2275

4. dCTP:cytidine 5'-phosphotransferase, EC 2.7.1.48
   Cytidine + dCTP ⇌ CMP + H+ + dCDP  (cytosol)
   Genes: bin_41.peg.4617

5. ATP:dCMP phosphotransferase, EC 2.7.4.14, 2.7.4.25
   dCMP + ATP + H+ ⇌ ADP + dCDP  (cytosol)
   Genes: bin_41.peg.4650 or bin_41.peg.7834

6. dCTP:uridine 5'-phosphotransferase, EC 2.7.1.48
   Uridine + dCTP ⇌ H+ + UMP + dCDP  (cytosol)
   Genes: bin_41.peg.4617

7. dATP:uridine 5'-phosphotransferase, EC 2.7.1.48
   dATP + Uridine ⇌ dADP + H+ + UMP  (cytosol)
   Genes: bin_41.peg.4617

8. Uridine 5'-monophosphate phosphohydrolase, EC 3.1.3.5
   H2O + UMP → Phosphate + Uridine  (cytosol)
   Genes: bin_41.peg.6149

9. dTTP:uridine 5'-phosphotransferase, EC 2.7.1.48
   Uridine + TTP → H+ + UMP + dTDP  (cytosol)
   Genes: bin_41.peg.4617

10. dGTP:uridine 5'-phosphotransferase, EC 2.7.1.48
   dGTP + Uridine ⇌ H+ + UMP + dGDP  (cytosol)
   Genes: bin_41.peg.4617

11. ATP:UMP phosphotransferase, EC 2.7.4.14, 2.7.4.22, 2.7.4.4
   ATP + H+ + UMP ⇌ ADP + UDP  (cytosol)
   Genes: bin_41.peg.6157

12. dUTP:uridine 5'-phosphotransferase, EC 2.7.1.48
   Uridine + dUTP ⇌ H+ + UMP + dUDP  (cytosol)
   Genes: bin_41.peg.4617

13. ITP:uridine 5'-phosphotransferase, EC 2.7.1.48
   ITP + Uridine ⇌ H+ + IDP + UMP  (cytosol)
   Genes: bin_41.peg.4617

14. ITP:cytidine 5'-phosphotransferase, EC 2.7.1.48
   ITP + Cytidine ⇌ IDP + CMP + H+  (cytosol)
   Genes: bin_41.peg.4617

15. dUTP:cytidine 5'-phosphotransferase, EC 2.7.1.48
   dUTP + Cytidine ⇌ dUDP + CMP + H+  (cytosol)
   Genes: bin_41.peg.4617

16. ATP:dUDP phosphotransferase, EC 2.7.4.6
   ATP + dUDP ⇌ ADP + dUTP  (cytosol)
   Genes: bin_41.peg.2275

17. ATP:dUMP phosphotransferase, EC 2.7.4.4, 2.7.4.9
   ATP + H+ + dUMP ⇌ ADP + dUDP  (cytosol)
   Genes: bin_41.peg.298

18. dGTP:cytidine 5'-phosphotransferase, EC 2.7.1.48
   dGTP + Cytidine ⇌ CMP + H+ + dGDP  (cytosol)
   Genes: bin_41.peg.4617

19. ATP:dTDP phosphotransferase, EC 2.7.4.6
   ATP + dTDP ⇌ ADP + TTP  (cytosol)
   Genes: bin_41.peg.2275

20. dTTP:cytidine 5'-phosphotransferase, EC 2.7.1.48
   TTP + Cytidine → CMP + H+ + dTDP  (cytosol)
   Genes: bin_41.peg.4617

21. ATP:dTMP phosphotransferase, EC 2.7.4.12, 2.7.4.13, 2.7.4.9
   ATP + H+ + dTMP ⇌ ADP + dTDP  (cytosol)
   Genes: bin_41.peg.298

22. UTP:uridine 5'-phosphotransferase, EC 2.7.1.48
   UTP + Uridine → UDP + H+ + UMP  (cytosol)
   Genes: bin_41.peg.4617

23. Uridine:phosphate alpha-D-ribosyltransferase, EC 2.4.2.2, 2.4.2.3
   Phosphate + Uridine ⇌ Uracil + Ribose 1-phosphate  (cytosol)
   Genes: bin_41.peg.237 or bin_41.peg.2995 or bin_41.peg.7584

24. 5,6-Dihydrouracil:NAD+ oxidoreductase, EC 1.3.1.1
   Hydrouracil + NAD ⇌ Uracil + NADH + H+  (cytosol)
   Genes: bin_41.peg.3504

25. uracil hydro-lyase (adding D-ribose 5-phosphate;pseudouridine-5'-phosphate-forming), EC 3.2.-.-, 4.2.1.70
   Uracil + ribose-5-phosphate → Pseudouridine 5'-phosphate + H2O  (cytosol)
   Genes: bin_41.peg.1583

26. UMP:diphosphate phospho-alpha-D-ribosyltransferase, EC 2.4.2.9
   Uracil + PRPP → PPi + H+ + UMP  (cytosol)
   Genes: bin_41.peg.1061

27. deoxyuridine:orthophosphate 2-deoxy-D-ribosyltransferase, EC 2.4.2.1, 2.4.2.23, 2.4.2.3
   Phosphate + Deoxyuridine ⇌ Uracil + deoxyribose-1-phosphate  (cytosol)
   Genes: bin_41.peg.7584 or bin_41.peg.1867

28. thymidine:phosphate deoxy-alpha-D-ribosyltransferase, EC 2.4.2.2, 2.4.2.4
   Thymidine + Phosphate ⇌ Thymine + deoxyribose-1-phosphate  (cytosol)
   Genes: bin_41.peg.7584

29. Cytidine:orthophosphate alpha-D-ribosyltransferase, EC 2.4.2.2
   Phosphate + Cytidine ⇌ Cytosine + Ribose 1-phosphate  (cytosol)
   Genes: bin_41.peg.7584

30. GTP:uridine 5'-phosphotransferase, EC 2.7.1.48
   GTP + Uridine → GDP + H+ + UMP  (cytosol)
   Genes: bin_41.peg.4617

31. ATP:uridine 5'-phosphotransferase, EC 2.7.1.48
   ATP + Uridine → ADP + H+ + UMP  (cytosol)
   Genes: bin_41.peg.4617

32. dATP:cytidine 5'-phosphotransferase, EC 2.7.1.48
   dATP + Cytidine ⇌ CMP + H+ + dADP  (cytosol)
   Genes: bin_41.peg.4617

33. NADPH:oxidized-thioredoxin oxidoreductase, EC 1.6.4.5, 1.8.1.9
   NADPH + H+ + trdox ⇌ NADP + trdrd  (cytosol)
   Genes: bin_41.peg.6144 or bin_41.peg.803

34. 2'-Deoxyuridine 5'-diphosphate:oxidized-thioredoxin 2'-oxidoreductase, EC 1.17.4.1
   UDP + trdrd → H2O + dUDP + trdox  (cytosol)
   Genes: bin_41.peg.3272 or bin_41.peg.3273

35. ATP:CDP phosphotransferase, EC 2.7.4.6
   ATP + CDP ⇌ ADP + CTP  (cytosol)
   Genes: bin_41.peg.2275

36. CTP diphosphohydrolase (diphosphate-forming), EC 3.6.1.-, 3.6.1.65, 3.6.1.8
   H2O + CTP → PPi + CMP + 2 H+  (cytosol)
   Genes: bin_41.peg.1067

37. ATP:2'-deoxy-5-hydroxymethylcytidine-5'-diphosphate phosphotransferase, EC 2.7.4.6
   2'-Deoxy-5-hydroxymethylcytidine-5'-diphosphate + ATP → 2'-Deoxy-5-hydroxymethylcytidine-5'-triphosphate + ADP  (cytosol)
   Genes: bin_41.peg.2275

38. 2'-Deoxycytidine 5'-monophosphate phosphohydrolase, EC 3.1.3.-, 3.1.3.5
   H2O + dCMP → Deoxycytidine + Phosphate  (cytosol)
   Genes: bin_41.peg.6149

39. Deoxycytidine aminohydrolase, EC 3.5.4.14, 3.5.4.5
   H2O + H+ + Deoxycytidine → NH3 + Deoxyuridine  (cytosol)
   Genes: bin_41.peg.30

40. ATP:deoxyuridine 5'-phosphotransferase, EC 2.7.1.21
   Deoxyuridine + ATP → dUMP + ADP + H+  (cytosol)
   Genes: bin_41.peg.4124

41. 2'-Deoxyuridine 5'-monophosphate phosphohydrolase, EC 3.1.3.5
   H2O + dUMP → Phosphate + Deoxyuridine  (cytosol)
   Genes: bin_41.peg.6149 or bin_41.peg.6149

42. (S)-Dihydroorotate amidohydrolase, EC 3.5.2.3
   H2O + S-Dihydroorotate ⇌ N-Carbamoyl-L-aspartate + H+  (cytosol)
   Genes: bin_41.peg.1543

43. Cytidine-5'-monophosphate phosphohydrolase, EC 3.1.3.5, 3.1.3.91
   H2O + CMP → Phosphate + Cytidine  (cytosol)
   Genes: bin_41.peg.6149

44. GTP:cytidine 5'-phosphotransferase, EC 2.7.1.-, 2.7.1.48
   GTP + Cytidine → GDP + CMP + H+  (cytosol)
   Genes: bin_41.peg.4617

45. ATP:cytidine 5'-phosphotransferase, EC 2.7.1.-, 2.7.1.213, 2.7.1.48
   ATP + Cytidine → ADP + CMP + H+  (cytosol)
   Genes: bin_41.peg.4617

46. UTP:cytidine 5'-phosphotransferase, EC 2.7.1.48
   UTP + Cytidine → UDP + CMP + H+  (cytosol)
   Genes: bin_41.peg.4617

47. Cytidine aminohydrolase, EC 3.5.4.5
   H2O + H+ + Cytidine → NH3 + Uridine  (cytosol)
   Genes: bin_41.peg.30

48. P1,P4-bis(5'-uridyl)-tetraphosphate uridylohydrolase, EC 3.6.1.17
   UppppU + H2O → UTP + H+ + UMP  (cytosol)
   Genes: bin_41.peg.1115

49. Uridine triphosphate pyrophosphohydrolase, EC 3.6.1.19, 3.6.1.8
   H2O + UTP → PPi + 2 H+ + UMP  (cytosol)
   Genes: bin_41.peg.1067

50. UTP:L-glutamine amido-ligase (ADP-forming), EC 6.3.4.2
   H2O + ATP + L-Glutamine + UTP → ADP + Phosphate + L-Glutamate + CTP + 2 H+  (cytosol)
   Genes: bin_41.peg.2158

51. UTP:ammonia ligase(ADP-forming), EC 6.3.4.2
   ATP + NH3 + UTP → ADP + Phosphate + CTP + 2 H+  (cytosol)
   Genes: bin_41.peg.2158

52. ATP:UDP phosphotransferase, EC 2.7.4.6
   ATP + UDP ⇌ ADP + UTP  (cytosol)
   Genes: bin_41.peg.2275

53. hydrogen-carbonate:L-glutamine amido-ligase (ADP-forming, carbamate-phosphorylating), EC 6.3.5.5
   H2O + 2 ATP + L-Glutamine + H2CO3 → 2 ADP + Phosphate + L-Glutamate + 2 H+ + Carbamoylphosphate  (cytosol)
   Genes: bin_41.peg.4397 and bin_41.peg.4230

54. Carbamoyl-phosphate:L-aspartate carbamoyltransferase, EC 2.1.3.2
   L-Aspartate + Carbamoylphosphate → Phosphate + H+ + N-Carbamoyl-L-aspartate  (cytosol)
   Genes: bin_41.peg.1544

55. 5,6-Dihydrouracil amidohydrolase, EC 3.5.2.2
   H2O + Hydrouracil → 3-Ureidopropanoate + H+  (cytosol)
   Genes: bin_41.peg.5854 or bin_41.peg.3505 or bin_41.peg.2414

56. 5,6-Dihydrothymine amidohydrolase, EC 3.5.2.2
   Dihydrothymine + H2O → 3-Ureidoisobutyrate + H+  (cytosol)
   Genes: bin_41.peg.5854 or bin_41.peg.3505 or bin_41.peg.2414

57. Orotidine-5'-phosphate:diphosphate phospho-alpha-D-ribosyl-transferase, EC 2.4.2.10
   PRPP + Orotate → PPi + H+ + Orotidylic acid  (cytosol)

58. orotidine-5'-phosphate carboxy-lyase (UMP-forming), EC 4.1.1.23
   Orotidylic acid + H+ → UMP + CO2  (cytosol)
   Genes: bin_41.peg.1541

59. Thymidylate 5'-phosphohydrolase, EC 3.1.3.35, 3.1.3.5
   dTMP + H2O → Phosphate + Thymidine  (cytosol)
   Genes: bin_41.peg.6149

60. ATP:thymidine 5'-phosphotransferase, EC 2.7.1.21
   ATP + Thymidine → ADP + H+ + dTMP  (cytosol)
   Genes: bin_41.peg.4124

Genes: bin_41.peg.4650, bin_41.peg.7834, bin_41.peg.2275, bin_41.peg.4617, bin_41.peg.6149, bin_41.peg.1541, bin_41.peg.1543, bin_41.peg.1067, bin_41.peg.7584, bin_41.peg.4124, bin_41.peg.3504, bin_41.peg.1583, bin_41.peg.1061, bin_41.peg.2158, bin_41.peg.1544, bin_41.peg.1115, bin_41.peg.4397, bin_41.peg.4230, bin_41.peg.237, bin_41.peg.2995, bin_41.peg.298, bin_41.peg.30, bin_41.peg.5854, bin_41.peg.3505, bin_41.peg.2414, bin_41.peg.3272, bin_41.peg.3273, bin_41.peg.6157, bin_41.peg.1867, bin_41.peg.6144, bin_41.peg.803

Subsystem: Pyrimidine metabolism